A KEGG organism pathway
Organism: Azospirillum baldaniorum Sp245 (Prokaryotes > Bacteria > Alphaproteobacteria > Azospirillum) (part 4 of 9)
Derived from the reference map by orthology, which does not show that the pathway is active here.

Reaction sequence 60 (genes listed for only part of it)
(3) 2,5-Diaminopyrimidine nucleoside triphosphate <=> 2,5-Diamino-6-(5'-triphosphoryl-3',4'-trihydroxy-2'-oxopentyl)-amino-4-oxopyrimidine. Reaction R05048 (folE, AZOBR_10095), as in step 3 of reaction sequence 11.
(4) 2,5-Diamino-6-(5'-triphosphoryl-3',4'-trihydroxy-2'-oxopentyl)-amino-4-oxopyrimidine <=> 7,8-Dihydroneopterin 3'-triphosphate. Reaction R04639 (folE, AZOBR_10095), as in step 4 of reaction sequence 11.
(5) 7,8-Dihydroneopterin 3'-triphosphate <=> Dihydroneopterin phosphate. Reaction R04638. No gene is listed for this step.
(6) Dihydroneopterin phosphate <=> 7,8-Dihydroneopterin. Reaction R04621. No gene is listed for this step.
(7) 7,8-Dihydroneopterin <=> 6-(Hydroxymethyl)-7,8-dihydropterin. 7,8-Dihydroneopterin <=> Glycolaldehyde + 6-(Hydroxymethyl)-7,8-dihydropterin (R03504, EC 4.1.2.25). Catalysed by 7,8-dihydroneopterin aldolase/epimerase/oxygenase: AZOBR_p110122, AZOBR_p1130124, AZOBR_p270016, AZOBR_p270101.
(8) 6-(Hydroxymethyl)-7,8-dihydropterin <=> 6-Hydroxymethyl-7,8-dihydropterin diphosphate. ATP + 6-(Hydroxymethyl)-7,8-dihydropterin <=> AMP + 6-Hydroxymethyl-7,8-dihydropterin diphosphate (R03503, EC 2.7.6.3). Catalysed by 2-amino-4-hydroxy-6-hydroxymethyldihydropteridine diphosphokinase: AZOBR_10099, folK (AZOBR_p110121).
(9) From the product of step 7: 6-(Hydroxymethyl)-7,8-dihydropterin <=> Dihydropteroate. 6-(Hydroxymethyl)-7,8-dihydropterin + 4-Aminobenzoate <=> Dihydropteroate + H2O (R03066, EC 2.5.1.15). Catalysed by dihydropteroate synthase: folP (AZOBR_100215).
(10) From the product of step 8: 6-Hydroxymethyl-7,8-dihydropterin diphosphate <=> Dihydropteroate. 6-Hydroxymethyl-7,8-dihydropterin diphosphate + 4-Aminobenzoate <=> Diphosphate + Dihydropteroate (R03067, EC 2.5.1.15). Catalysed by dihydropteroate synthase: folP.
(11) Dihydropteroate <=> Dihydrofolate. ATP + Dihydropteroate + L-Glutamate <=> ADP + Orthophosphate + Dihydrofolate (R02237, EC 6.3.2.12, 6.3.2.17). Catalysed by dihydrofolate synthase / folylpolyglutamate synthase: folC (AZOBR_10102).
(12) Dihydrofolate <=> Tetrahydrofolate. Tetrahydrofolate + NAD+ <=> Dihydrofolate + NADH + H+ (R00936, EC 1.5.1.3). Catalysed by dihydrofolate reductase: folA (AZOBR_10482); dihydromonapterin reductase / dihydrofolate reductase: folM (AZOBR_10100). Alternatively: Tetrahydrofolate + NADP+ <=> Dihydrofolate + NADPH + H+ (R00939, EC 1.5.1.3). Catalysed by dihydrofolate reductase: folA; dihydromonapterin reductase / dihydrofolate reductase: folM.

Reaction sequence 61 (genes listed for only part of it)
(1) L-Glutamate <=> L-Glutamyl-tRNA(Glu). tRNA(Glu) + L-Glutamate + ATP <=> L-Glutamyl-tRNA(Glu) + Diphosphate + AMP (R05578, EC 6.1.1.17). Catalysed by glutamyl-tRNA synthetase: gltX2 (AZOBR_100296), gltX1 (AZOBR_40356).
(2) L-Glutamyl-tRNA(Glu) <=> (S)-4-Amino-5-oxopentanoate. L-Glutamyl-tRNA(Glu) + NADPH + H+ <=> (S)-4-Amino-5-oxopentanoate + tRNA(Glu) + NADP+ (R04109, EC 1.2.1.70). Catalysed by glutamyl-tRNA reductase: gtrA (AZOBR_p1110055).
(3) (S)-4-Amino-5-oxopentanoate <=> 5-Aminolevulinate. Reaction R02272. No gene is listed for this step.
(4) 5-Aminolevulinate <=> Porphobilinogen. 2 5-Aminolevulinate <=> Porphobilinogen + 2 H2O (R00036, EC 4.2.1.24). Catalysed by porphobilinogen synthase: hemB (AZOBR_110120).
(5) Porphobilinogen <=> Hydroxymethylbilane. 4 Porphobilinogen + H2O <=> Hydroxymethylbilane + 4 Ammonia (R00084, EC 2.5.1.61). Catalysed by hydroxymethylbilane synthase: hemC (AZOBR_10056).
(6) Hydroxymethylbilane <=> Uroporphyrinogen III. Hydroxymethylbilane <=> Uroporphyrinogen III + H2O (R03165, EC 4.2.1.75). Catalysed by uroporphyrinogen-III synthase: hemD (AZOBR_10055).
(7) Uroporphyrinogen III <=> Coproporphyrinogen III. Uroporphyrinogen III <=> Coproporphyrinogen III + 4 CO2 (R03197, EC 4.1.1.37). Catalysed by uroporphyrinogen decarboxylase: hemE (AZOBR_10388).
(8) Coproporphyrinogen III <=> Protoporphyrinogen IX. Coproporphyrinogen III + Oxygen <=> Protoporphyrinogen IX + 2 CO2 + 2 H2O (R03220, EC 1.3.3.3). Catalysed by coproporphyrinogen III oxidase: hemF (AZOBR_p1140008). Alternatively: Coproporphyrinogen III + 2 S-Adenosyl-L-methionine <=> Protoporphyrinogen IX + 2 CO2 + 2 L-Methionine + 2 5'-Deoxyadenosine (R06895, EC 1.3.98.3). Catalysed by oxygen-independent coproporphyrinogen III oxidase: hemN (AZOBR_40234).
(9) Protoporphyrinogen IX <=> Protoporphyrin. Protoporphyrinogen IX + 3 Acceptor <=> Protoporphyrin + 3 Reduced acceptor (R12605, EC 1.3.99.-). Catalysed by protoporphyrinogen IX oxidase: AZOBR_10387.
(10) Protoporphyrin <=> Heme. Protoporphyrin + Fe2+ <=> Heme + 2 H+ (R00310, EC 4.98.1.1). Catalysed by protoporphyrin/coproporphyrin ferrochelatase: hemH (AZOBR_p130042).

Reaction sequence 62 (genes listed for only part of it)
(1) Uroporphyrinogen III <=> Precorrin 2. 2 S-Adenosyl-L-methionine + Uroporphyrinogen III <=> 2 S-Adenosyl-L-homocysteine + Precorrin 2 (R03194, EC 2.1.1.107). Catalysed by uroporphyrin-III C-methyltransferase: AZOBR_p1100078, cobA (AZOBR_p140042).
(2) Precorrin 2 <=> Sirohydrochlorin. Reaction R03947. No gene is listed for this step.
(3) Sirohydrochlorin <=> Cobalt-sirohydrochlorin. Reaction R05807. No gene is listed for this step.
(4) Cobalt-sirohydrochlorin <=> Cobalt-factor III. Reaction R05808. No gene is listed for this step.
(5) Cobalt-factor III <=> Cobalt-precorrin 4. S-Adenosyl-L-methionine + Cobalt-factor III + Reduced acceptor <=> S-Adenosyl-L-homocysteine + Cobalt-precorrin 4 + Acceptor (R11580, EC 2.1.1.272). Catalysed by precorrin-3B C17-methyltransferase / cobalt-factor III methyltransferase: cobJ (AZOBR_p140036).
(6) Cobalt-precorrin 4 <=> Cobalt-precorrin 5A. Cobalt-precorrin 4 + S-Adenosyl-L-methionine <=> Cobalt-precorrin 5A + S-Adenosyl-L-homocysteine (R05810, EC 2.1.1.271). Catalysed by precorrin-4/cobalt-precorrin-4 C11-methyltransferase: cobM (AZOBR_p140040).
(7) Cobalt-precorrin 5A <=> Cobalt-precorrin 5B. Cobalt-precorrin 5A + H2O <=> Cobalt-precorrin 5B + Acetaldehyde (R07772, EC 3.7.1.12). Catalysed by cobalt-precorrin 5A hydrolase: AZOBR_p140039.
(8) Cobalt-precorrin 5B <=> Cobalt-precorrin 6. Cobalt-precorrin 5B + S-Adenosyl-L-methionine <=> Cobalt-precorrin 6 + S-Adenosyl-L-homocysteine (R07773, EC 2.1.1.195). Catalysed by cobalt-precorrin-5B (C1)-methyltransferase: cbiD (AZOBR_p140041).
(9) Cobalt-precorrin 6 <=> Cobalt-dihydro-precorrin 6. Cobalt-precorrin 6 + NADH + H+ <=> Cobalt-dihydro-precorrin 6 + NAD+ (R05812, EC 1.3.1.106). Catalysed by precorrin-6A/cobalt-precorrin-6A reductase: cobK (AZOBR_p140037).
(10) Cobalt-dihydro-precorrin 6 <=> Cobalt-precorrin 7. Cobalt-dihydro-precorrin 6 + S-Adenosyl-L-methionine <=> Cobalt-precorrin 7 + S-Adenosyl-L-homocysteine + CO2 (R07774, EC 2.1.1.196). Catalysed by precorrin-6B C5,15-methyltransferase / cobalt-precorrin-6B C5,C15-methyltransferase: cobL (AZOBR_p140038).
(11) Cobalt-precorrin 7 <=> Cobalt-precorrin 8. Cobalt-precorrin 7 + S-Adenosyl-L-methionine <=> Cobalt-precorrin 8 + S-Adenosyl-L-homocysteine (R07775, EC 2.1.1.289). Catalysed by precorrin-6B C5,15-methyltransferase / cobalt-precorrin-6B C5,C15-methyltransferase: cobL.
(12) Cobalt-precorrin 8 <=> Cobyrinate (R05814, EC 5.4.99.60). Catalysed by precorrin-8X/cobalt-precorrin-8 methylmutase: cobH (AZOBR_p140033).
(13) Cobyrinate <=> Cob(II)yrinate a,c diamide. Cobyrinate + 2 L-Glutamine + 2 ATP + 2 H2O <=> Cob(II)yrinate a,c diamide + 2 L-Glutamate + 2 ADP + 2 Orthophosphate (R05815, EC 6.3.5.11). Catalysed by cobyrinic acid a,c-diamide synthase: cobB (AZOBR_p140043).

Reaction sequence 63 (genes listed for only part of it)
(1) UDP-N-acetyl-alpha-D-glucosamine <=> UDP-3-O-(3-hydroxytetradecanoyl)-N-acetylglucosamine. (3R)-3-Hydroxytetradecanoyl-[acyl-carrier protein] + UDP-N-acetyl-alpha-D-glucosamine <=> Acyl-carrier protein + UDP-3-O-(3-hydroxytetradecanoyl)-N-acetylglucosamine (R04567, EC 2.3.1.129). Catalysed by UDP-N-acetylglucosamine acyltransferase: lpxA (AZOBR_100286).
(2) UDP-3-O-(3-hydroxytetradecanoyl)-N-acetylglucosamine <=> UDP-3-O-(3-hydroxytetradecanoyl)-D-glucosamine. UDP-3-O-(3-hydroxytetradecanoyl)-N-acetylglucosamine + H2O <=> UDP-3-O-(3-hydroxytetradecanoyl)-D-glucosamine + Acetate (R04587, EC 3.5.1.108). Catalysed by UDP-3-O-[3-hydroxymyristoyl] N-acetylglucosamine deacetylase: lpxC (AZOBR_180110).
(3) UDP-3-O-(3-hydroxytetradecanoyl)-D-glucosamine <=> UDP-2,3-bis(3-hydroxytetradecanoyl)glucosamine. UDP-3-O-(3-hydroxytetradecanoyl)-D-glucosamine + (3R)-3-Hydroxytetradecanoyl-[acyl-carrier protein] <=> UDP-2,3-bis(3-hydroxytetradecanoyl)glucosamine + Acyl-carrier protein (R04550, EC 2.3.1.191). Catalysed by UDP-3-O-[3-hydroxymyristoyl] glucosamine N-acyltransferase: lpxD (AZOBR_40170).
(4) UDP-2,3-bis(3-hydroxytetradecanoyl)glucosamine <=> Lipid X. UDP-2,3-bis(3-hydroxytetradecanoyl)glucosamine + H2O <=> UMP + Lipid X (R04549, EC 3.6.1.54). Catalysed by UDP-2,3-diacylglucosamine hydrolase: AZOBR_100287.
(5) UDP-2,3-bis(3-hydroxytetradecanoyl)glucosamine + Lipid X <=> Lipid A disaccharide. UDP-2,3-bis(3-hydroxytetradecanoyl)glucosamine + Lipid X <=> UDP + Lipid A disaccharide (R04606, EC 2.4.1.182). Catalysed by lipid-A-disaccharide synthase: lpxB (AZOBR_100288).
(6) Lipid A disaccharide <=> 2,3,2'3'-Tetrakis(3-hydroxytetradecanoyl)-D-glucosaminyl-1,6-beta-D-glucosamine 1,4'-bisphosphate. ATP + Lipid A disaccharide <=> ADP + 2,3,2'3'-Tetrakis(3-hydroxytetradecanoyl)-D-glucosaminyl-1,6-beta-D-glucosamine 1,4'-bisphosphate (R04657, EC 2.7.1.130). Catalysed by tetraacyldisaccharide 4'-kinase: lpxK (AZOBR_180021).
(7) 2,3,2'3'-Tetrakis(3-hydroxytetradecanoyl)-D-glucosaminyl-1,6-beta-D-glucosamine 1,4'-bisphosphate <=> 3-Deoxy-D-manno-octulosonyl-lipid IV(A). 2,3,2'3'-Tetrakis(3-hydroxytetradecanoyl)-D-glucosaminyl-1,6-beta-D-glucosamine 1,4'-bisphosphate + CMP-3-deoxy-D-manno-octulosonate <=> 3-Deoxy-D-manno-octulosonyl-lipid IV(A) + CMP (R04658, EC 2.4.99.12). Catalysed by 3-deoxy-D-manno-octulosonic-acid transferase: kdtA (AZOBR_180020).
(8) 3-Deoxy-D-manno-octulosonyl-lipid IV(A) <=> KDO2-lipid IVA. 3-Deoxy-D-manno-octulosonyl-lipid IV(A) + CMP-3-deoxy-D-manno-octulosonate <=> KDO2-lipid IVA + CMP (R05074, EC 2.4.99.13). Catalysed by 3-deoxy-D-manno-octulosonic-acid transferase: kdtA.
(9) KDO2-lipid IVA <=> Lauroyl-KDO2-lipid IV(A). Dodecanoyl-[acyl-carrier protein] + KDO2-lipid IVA <=> Lauroyl-KDO2-lipid IV(A) + Acyl-carrier protein (R05146, EC 2.3.1.241). Catalysed by Kdo2-lipid IVA lauroyltransferase/acyltransferase: AZOBR_180022.
(10) Lauroyl-KDO2-lipid IV(A) <=> KDO2-lipid A. Reaction R05075. No gene is listed for this step.

Reaction sequence 64 (genes listed for only part of it)
(1) beta-D-Glucose 6-phosphate <=> D-Glucono-1,5-lactone 6-phosphate. Reaction R02736 or R10907. No gene is listed for this step.
(2) D-Glucono-1,5-lactone 6-phosphate <=> 6-Phospho-D-gluconate. Reaction R02035. No gene is listed for this step.
(3) 6-Phospho-D-gluconate <=> D-Ribulose 5-phosphate. 6-Phospho-D-gluconate + NADP+ <=> D-Ribulose 5-phosphate + CO2 + NADPH + H+ (R01528, EC 1.1.1.44). Catalysed by 6-phosphogluconate dehydrogenase: yqjI (AZOBR_p130032). Alternatively: 6-Phospho-D-gluconate + NAD+ <=> D-Ribulose 5-phosphate + CO2 + NADH + H+ (R10221, EC 1.1.1.343). Catalysed by 6-phosphogluconate dehydrogenase: yqjI.
(4) D-Ribulose 5-phosphate <=> D-Xylulose 5-phosphate. Reaction R01529 (cbbE), as in step 4 of reaction sequence 27.
(5) From the product of step 3: D-Ribulose 5-phosphate <=> D-Ribose 5-phosphate. Reaction R01056 (rpiB), as in step 5 of reaction sequence 27.
(6) D-Ribose 5-phosphate + D-Xylulose 5-phosphate <=> Sedoheptulose 7-phosphate + D-Glyceraldehyde 3-phosphate. Reaction R01641 (cbbT, AZOBR_p310084, AZOBR_p310085), as in step 3 of reaction sequence 27.
(7) Sedoheptulose 7-phosphate + D-Glyceraldehyde 3-phosphate <=> D-Erythrose 4-phosphate + D-Fructose 6-phosphate. Reaction R08575 (tal), as in step 2 of reaction sequence 27.
(8) D-Erythrose 4-phosphate + D-Xylulose 5-phosphate <=> D-Fructose 6-phosphate + D-Glyceraldehyde 3-phosphate. Reaction R01067 (cbbT, AZOBR_p310084, AZOBR_p310085), as in step 1 of reaction sequence 27.
(9) D-Fructose 6-phosphate <=> alpha-D-Glucose 6-phosphate. Reaction R13199 (pgi), as in step 2 of reaction sequence 5.
(10) alpha-D-Glucose 6-phosphate <=> beta-D-Glucose 6-phosphate (R02739, EC 5.3.1.9). Catalysed by glucose-6-phosphate isomerase: pgi.

Reaction sequence 65 (genes listed for only part of it)
(1) L-Aspartate <=> 4-Phospho-L-aspartate. Reaction R00480 (lysC), as in step 1 of reaction sequence 6.
(2) 4-Phospho-L-aspartate <=> L-Aspartate 4-semialdehyde. Reaction R02291 (asd), as in step 2 of reaction sequence 6.
(3) L-Aspartate 4-semialdehyde <=> L-Homoserine. Reaction R01773 (hom), as in step 3 of reaction sequence 17. Alternatively: Reaction R01775 (hom), as in step 3 of reaction sequence 17.
(4) L-Homoserine <=> O-Succinyl-L-homoserine. Succinyl-CoA + L-Homoserine <=> CoA + O-Succinyl-L-homoserine (R01777, EC 2.3.1.46). Catalysed by homoserine O-acetyltransferase/O-succinyltransferase: AZOBR_p110045, metX (AZOBR_p1130161); homoserine O-succinyltransferase/O-acetyltransferase: metA (AZOBR_200148).
(5) O-Succinyl-L-homoserine <=> L-Cystathionine. Reaction R03260. No gene is listed for this step.
(6) From the product of step 3: L-Homoserine <=> O-Phospho-L-homoserine. Reaction R01771 (thrB), as in step 4 of reaction sequence 17.
(7) O-Phospho-L-homoserine <=> L-Cystathionine. Reaction R13363. No gene is listed for this step.
(8) L-Cystathionine <=> L-Homocysteine. L-Cystathionine + H2O <=> L-Homocysteine + Ammonia + Pyruvate (R01286, EC 4.4.1.13). Catalysed by cysteine-S-conjugate beta-lyase: metC (AZOBR_120039).
(9) L-Homocysteine <=> L-Methionine. 5-Methyltetrahydrofolate + L-Homocysteine <=> Tetrahydrofolate + L-Methionine (R00946, EC 2.1.1.13). Catalysed by 5-methyltetrahydrofolate--homocysteine methyltransferase: AZOBR_140128, metH (AZOBR_140129). Alternatively: 5-Methyltetrahydropteroyltri-L-glutamate + L-Homocysteine <=> Tetrahydropteroyltri-L-glutamate + L-Methionine (R04405, EC 2.1.1.14). Catalysed by 5-methyltetrahydropteroyltriglutamate--homocysteine methyltransferase: metE (AZOBR_p270023).

Reaction sequence 66 (genes listed for only part of it)
(1) Uroporphyrinogen III <=> Precorrin 2. Reaction R03194 (AZOBR_p1100078, cobA), as in step 1 of reaction sequence 62.
(2) Precorrin 2 <=> Precorrin 3A. Reaction R03948. No gene is listed for this step.
(3) Precorrin 3A <=> Precorrin 3B. Precorrin 3A + Oxygen + NADH + H+ <=> Precorrin 3B + NAD+ + H2O (R05217, EC 1.14.13.83). Catalysed by precorrin-3B synthase: AZOBR_p140032.
(4) Precorrin 3B <=> Precorrin 4. S-Adenosyl-L-methionine + Precorrin 3B <=> S-Adenosyl-L-homocysteine + Precorrin 4 (R05180, EC 2.1.1.131). Catalysed by precorrin-3B C17-methyltransferase / cobalt-factor III methyltransferase: cobJ.
(5) Precorrin 4 <=> Precorrin 5. S-Adenosyl-L-methionine + Precorrin 4 <=> S-Adenosyl-L-homocysteine + Precorrin 5 (R05181, EC 2.1.1.133). Catalysed by precorrin-4/cobalt-precorrin-4 C11-methyltransferase: cobM.
(6) Precorrin 5 <=> Precorrin 6X. Reaction R05219. No gene is listed for this step.
(7) Precorrin 6X <=> Precorrin 6Y. Precorrin 6Y + NADP+ <=> Precorrin 6X + NADPH + H+ (R05150, EC 1.3.1.54). Catalysed by precorrin-6A/cobalt-precorrin-6A reductase: cobK.
(8) Precorrin 6Y <=> Precorrin 8X. 2 S-Adenosyl-L-methionine + Precorrin 6Y <=> 2 S-Adenosyl-L-homocysteine + Precorrin 8X + CO2 (R05149, EC 2.1.1.132). Catalysed by precorrin-6B C5,15-methyltransferase / cobalt-precorrin-6B C5,C15-methyltransferase: cobL.
(9) Precorrin 8X <=> Hydrogenobyrinate (R05177, EC 5.4.99.61). Catalysed by precorrin-8X/cobalt-precorrin-8 methylmutase: cobH.
(10) Hydrogenobyrinate <=> Hydrogenobyrinate a,c diamide. Hydrogenobyrinate + 2 L-Glutamine + 2 ATP + 2 H2O <=> Hydrogenobyrinate a,c diamide + 2 Orthophosphate + 2 L-Glutamate + 2 ADP (R05224, EC 6.3.5.9). Catalysed by cobyrinic acid a,c-diamide synthase: cobB.
(11) Hydrogenobyrinate a,c diamide <=> Cob(II)yrinate a,c diamide. Hydrogenobyrinate a,c diamide + Cobalt ion + ATP + H2O <=> Cob(II)yrinate a,c diamide + Orthophosphate + ADP + H+ (R05227, EC 6.6.1.2). Catalysed by cobaltochelatase CobN: cobN (AZOBR_p140031); cobaltochelatase CobS: cobS (AZOBR_40113).

Reaction sequence 67 (genes listed for only part of it)
(1) GTP <=> 2,5-Diamino-6-(5-phospho-D-ribosylamino)pyrimidin-4(3H)-one. GTP + 4 H2O <=> Formate + 2,5-Diamino-6-(5-phospho-D-ribosylamino)pyrimidin-4(3H)-one + 2 Orthophosphate (R00425, EC 3.5.4.25). Catalysed by GTP cyclohydrolase II: ribA (AZOBR_10418); 3,4-dihydroxy 2-butanone 4-phosphate synthase / GTP cyclohydrolase II: ribBA (AZOBR_140243).
(2) 2,5-Diamino-6-(5-phospho-D-ribosylamino)pyrimidin-4(3H)-one <=> 5-Amino-6-(5'-phosphoribosylamino)uracil. 2,5-Diamino-6-(5-phospho-D-ribosylamino)pyrimidin-4(3H)-one + H2O <=> 5-Amino-6-(5'-phosphoribosylamino)uracil + Ammonia (R03459, EC 3.5.4.26). Catalysed by diaminohydroxyphosphoribosylaminopyrimidine deaminase / 5-amino-6-(5-phosphoribosylamino)uracil reductase: ribD (AZOBR_140241).
(3) 5-Amino-6-(5'-phosphoribosylamino)uracil <=> 5-Amino-6-(5'-phospho-D-ribitylamino)uracil. 5-Amino-6-(5'-phospho-D-ribitylamino)uracil + NADP+ <=> 5-Amino-6-(5'-phosphoribosylamino)uracil + NADPH + H+ (R03458, EC 1.1.1.193). Catalysed by diaminohydroxyphosphoribosylaminopyrimidine deaminase / 5-amino-6-(5-phosphoribosylamino)uracil reductase: ribD.
(4) 5-Amino-6-(5'-phospho-D-ribitylamino)uracil <=> 5-Amino-6-(1-D-ribitylamino)uracil. Reaction R07280. No gene is listed for this step.
(5) New starting compound: D-Ribulose 5-phosphate <=> L-3,4-Dihydroxybutan-2-one 4-phosphate. D-Ribulose 5-phosphate <=> L-3,4-Dihydroxybutan-2-one 4-phosphate + Formate (R07281, EC 4.1.99.12). Catalysed by 3,4-dihydroxy 2-butanone 4-phosphate synthase: ribB (AZOBR_40419); 3,4-dihydroxy 2-butanone 4-phosphate synthase / GTP cyclohydrolase II: ribBA.
(6) 5-Amino-6-(1-D-ribitylamino)uracil + L-3,4-Dihydroxybutan-2-one 4-phosphate <=> 6,7-Dimethyl-8-(D-ribityl)lumazine. 5-Amino-6-(1-D-ribitylamino)uracil + L-3,4-Dihydroxybutan-2-one 4-phosphate <=> 6,7-Dimethyl-8-(D-ribityl)lumazine + 2 H2O + Orthophosphate (R04457, EC 2.5.1.78). Catalysed by 6,7-dimethyl-8-ribityllumazine synthase: ribH (AZOBR_140244).
(7) 6,7-Dimethyl-8-(D-ribityl)lumazine <=> Riboflavin. 2 6,7-Dimethyl-8-(D-ribityl)lumazine <=> Riboflavin + 5-Amino-6-(1-D-ribitylamino)uracil (R00066, EC 2.5.1.9). Catalysed by riboflavin synthase: ribC (AZOBR_140242).
(8) Riboflavin <=> FMN. ATP + Riboflavin <=> ADP + FMN (R00549, EC 2.7.1.26). Catalysed by riboflavin kinase / FMN adenylyltransferase: ribF (AZOBR_70017).
(9) FMN <=> FAD. ATP + FMN <=> Diphosphate + FAD (R00161, EC 2.7.7.2). Catalysed by riboflavin kinase / FMN adenylyltransferase: ribF.

Reaction sequence 68 (genes listed for only part of it)
(1) 5-Phospho-alpha-D-ribose 1-diphosphate <=> 1-(5-Phospho-D-ribosyl)-ATP. 1-(5-Phospho-D-ribosyl)-ATP + Diphosphate <=> ATP + 5-Phospho-alpha-D-ribose 1-diphosphate (R01071, EC 2.4.2.17). Catalysed by ATP phosphoribosyltransferase: hisG (AZOBR_p1120020); ATP phosphoribosyltransferase regulatory subunit: AZOBR_150080.
(2) 1-(5-Phospho-D-ribosyl)-ATP <=> Phosphoribosyl-AMP. 1-(5-Phospho-D-ribosyl)-ATP + H2O <=> Phosphoribosyl-AMP + Diphosphate (R04035, EC 3.6.1.31). Catalysed by phosphoribosyl-ATP pyrophosphohydrolase: hisE (AZOBR_10374).
(3) Phosphoribosyl-AMP <=> 5-(5-Phospho-D-ribosylaminoformimino)-1-(5-phosphoribosyl)-imidazole-4-carboxamide. Phosphoribosyl-AMP + H2O <=> 5-(5-Phospho-D-ribosylaminoformimino)-1-(5-phosphoribosyl)-imidazole-4-carboxamide (R04037, EC 3.5.4.19). Catalysed by phosphoribosyl-AMP cyclohydrolase: hisI (AZOBR_120038).
(4) 5-(5-Phospho-D-ribosylaminoformimino)-1-(5-phosphoribosyl)-imidazole-4-carboxamide <=> N-(5'-Phospho-D-1'-ribulosylformimino)-5-amino-1-(5''-phospho-D-ribosyl)-4-imidazolecarboxamide (R04640, EC 5.3.1.16). Catalysed by phosphoribosylformimino-5-aminoimidazole carboxamide ribotide isomerase: hisA (AZOBR_10372), AZOBR_p270079.
(5) N-(5'-Phospho-D-1'-ribulosylformimino)-5-amino-1-(5''-phospho-D-ribosyl)-4-imidazolecarboxamide <=> D-erythro-1-(Imidazol-4-yl)glycerol 3-phosphate. N-(5'-Phospho-D-1'-ribulosylformimino)-5-amino-1-(5''-phospho-D-ribosyl)-4-imidazolecarboxamide + L-Glutamine <=> D-erythro-1-(Imidazol-4-yl)glycerol 3-phosphate + 1-(5'-Phosphoribosyl)-5-amino-4-imidazolecarboxamide + L-Glutamate (R04558, EC 4.3.2.10). Catalysed by imidazole glycerol-phosphate synthase subunit HisF: hisF (AZOBR_10373); imidazole glycerol-phosphate synthase subunit HisH: hisH (AZOBR_10370).
(6) D-erythro-1-(Imidazol-4-yl)glycerol 3-phosphate <=> 3-(Imidazol-4-yl)-2-oxopropyl phosphate. D-erythro-1-(Imidazol-4-yl)glycerol 3-phosphate <=> 3-(Imidazol-4-yl)-2-oxopropyl phosphate + H2O (R03457, EC 4.2.1.19). Catalysed by imidazoleglycerol-phosphate dehydratase: hisB (AZOBR_10369).
(7) 3-(Imidazol-4-yl)-2-oxopropyl phosphate <=> L-Histidinol phosphate. L-Histidinol phosphate + 2-Oxoglutarate <=> 3-(Imidazol-4-yl)-2-oxopropyl phosphate + L-Glutamate (R03243, EC 2.6.1.9). Catalysed by histidinol-phosphate aminotransferase: hisC (AZOBR_120044), hisC (AZOBR_p1130163).
(8) L-Histidinol phosphate <=> L-Histidinol. L-Histidinol phosphate + H2O <=> L-Histidinol + Orthophosphate (R03013, EC 3.1.3.15). Catalysed by histidinol-phosphatase: AZOBR_40268.
(9) L-Histidinol <=> L-Histidinal. Reaction R03012. No gene is listed for this step.
(10) L-Histidinal <=> L-Histidine. Reaction R01163. No gene is listed for this step.

Reaction sequence 69 (genes listed for only part of it)
(1) Acetyl-CoA <=> Acetoacetyl-CoA. Reaction R00238 (AZOBR_p210010, AZOBR_p210011, AZOBR_p270122, atoB, phbA), as in step 28 of reaction sequence 2.
(2) Acetoacetyl-CoA <=> (R)-3-Hydroxybutanoyl-CoA. (R)-3-Hydroxybutanoyl-CoA + NADP+ <=> Acetoacetyl-CoA + NADPH + H+ (R01977, EC 1.1.1.36). Catalysed by acetoacetyl-CoA reductase: phbB (AZOBR_p280010), phbB (AZOBR_p440019).
(3) (R)-3-Hydroxybutanoyl-CoA <=> Crotonoyl-CoA. (R)-3-Hydroxybutanoyl-CoA <=> Crotonoyl-CoA + H2O (R03027, EC 4.2.1.55). Catalysed by 3-hydroxybutyryl-CoA dehydratase: AZOBR_70019, AZOBR_p310108.
(4) Crotonoyl-CoA <=> (2S)-Ethylmalonyl-CoA. Reaction R09291. No gene is listed for this step.
(5) (2S)-Ethylmalonyl-CoA <=> (2R)-Ethylmalonyl-CoA (R09979, EC 5.1.99.1). Catalysed by methylmalonyl-CoA/ethylmalonyl-CoA epimerase: mce.
(6) (2R)-Ethylmalonyl-CoA <=> (2S)-Methylsuccinyl-CoA. Reaction R09292. No gene is listed for this step.
(7) (2S)-Methylsuccinyl-CoA <=> 2-Methylfumaryl-CoA. (2S)-Methylsuccinyl-CoA + Electron-transferring flavoprotein <=> 2-Methylfumaryl-CoA + Reduced electron-transferring flavoprotein (R09293, EC 1.3.8.12). Catalysed by (2S)-methylsuccinyl-CoA dehydrogenase: AZOBR_p410033.
(8) 2-Methylfumaryl-CoA <=> L-erythro-3-Methylmalyl-CoA. Reaction R05076. No gene is listed for this step.
(9) L-erythro-3-Methylmalyl-CoA <=> Propanoyl-CoA + Glyoxylate. Reaction R00934. No gene is listed for this step.
(10) Glyoxylate <=> L-Malyl-CoA. Reaction R00473. No gene is listed for this step.
(11) L-Malyl-CoA <=> (S)-Malate. Reaction R10612. No gene is listed for this step.
(12) From the product of step 9: Propanoyl-CoA <=> (S)-Methylmalonyl-CoA. Reaction R01859 (AZOBR_p1140104, AZOBR_p1140103), as in step 1 of reaction sequence 41.
(13) (S)-Methylmalonyl-CoA <=> (R)-Methylmalonyl-CoA. Reaction R02765 (mce), as in step 2 of reaction sequence 41.
(14) (R)-Methylmalonyl-CoA <=> Succinyl-CoA. Reaction R00833 (mutB1, mutB2, mutAa), as in step 3 of reaction sequence 41.

Reaction sequence 70 (genes listed for only part of it)
(1) D-Glyceraldehyde 3-phosphate + Pyruvate <=> 1-Deoxy-D-xylulose 5-phosphate. Pyruvate + D-Glyceraldehyde 3-phosphate <=> 1-Deoxy-D-xylulose 5-phosphate + CO2 (R05636, EC 2.2.1.7). Catalysed by 1-deoxy-D-xylulose-5-phosphate synthase: dxs2 (AZOBR_p1140022), dxs1 (AZOBR_p140100).
(2) 1-Deoxy-D-xylulose 5-phosphate <=> 2-C-Methyl-D-erythritol 4-phosphate. 2-C-Methyl-D-erythritol 4-phosphate + NADP+ <=> 1-Deoxy-D-xylulose 5-phosphate + NADPH + H+ (R05688, EC 1.1.1.267). Catalysed by 1-deoxy-D-xylulose-5-phosphate reductoisomerase: dxr (AZOBR_100281).
(3) 2-C-Methyl-D-erythritol 4-phosphate <=> 4-(Cytidine 5'-diphospho)-2-C-methyl-D-erythritol. 2-C-Methyl-D-erythritol 4-phosphate + CTP <=> 4-(Cytidine 5'-diphospho)-2-C-methyl-D-erythritol + Diphosphate (R05633, EC 2.7.7.60). Catalysed by 2-C-methyl-D-erythritol 4-phosphate cytidylyltransferase / 2-C-methyl-D-erythritol 2,4-cyclodiphosphate synthase: ispDF (AZOBR_p110006).
(4) 4-(Cytidine 5'-diphospho)-2-C-methyl-D-erythritol <=> 2-Phospho-4-(cytidine 5'-diphospho)-2-C-methyl-D-erythritol. 4-(Cytidine 5'-diphospho)-2-C-methyl-D-erythritol + ATP <=> 2-Phospho-4-(cytidine 5'-diphospho)-2-C-methyl-D-erythritol + ADP (R05634, EC 2.7.1.148). Catalysed by 4-diphosphocytidyl-2-C-methyl-D-erythritol kinase: ispE (AZOBR_p150084).
(5) 2-Phospho-4-(cytidine 5'-diphospho)-2-C-methyl-D-erythritol <=> 2-C-Methyl-D-erythritol 2,4-cyclodiphosphate. 2-Phospho-4-(cytidine 5'-diphospho)-2-C-methyl-D-erythritol <=> 2-C-Methyl-D-erythritol 2,4-cyclodiphosphate + CMP (R05637, EC 4.6.1.12). Catalysed by 2-C-methyl-D-erythritol 4-phosphate cytidylyltransferase / 2-C-methyl-D-erythritol 2,4-cyclodiphosphate synthase: ispDF.
(6) 2-C-Methyl-D-erythritol 2,4-cyclodiphosphate <=> 1-Hydroxy-2-methyl-2-butenyl 4-diphosphate. 2-C-Methyl-D-erythritol 2,4-cyclodiphosphate + 2 Reduced ferredoxin <=> 1-Hydroxy-2-methyl-2-butenyl 4-diphosphate + H2O + 2 Oxidized ferredoxin (R08689, EC 1.17.7.1). Catalysed by (E)-4-hydroxy-3-methylbut-2-enyl-diphosphate synthase: ispG (AZOBR_p1110054). Alternatively: 1-Hydroxy-2-methyl-2-butenyl 4-diphosphate + H2O + Oxidized flavodoxin <=> 2-C-Methyl-D-erythritol 2,4-cyclodiphosphate + Reduced flavodoxin (R10859, EC 1.17.7.3). Catalysed by (E)-4-hydroxy-3-methylbut-2-enyl-diphosphate synthase: ispG.
(7) 1-Hydroxy-2-methyl-2-butenyl 4-diphosphate <=> Isopentenyl diphosphate. 1-Hydroxy-2-methyl-2-butenyl 4-diphosphate + 2 Reduced ferredoxin + 2 H+ <=> Isopentenyl diphosphate + 2 Oxidized ferredoxin + H2O (R05884, EC 1.17.7.4). Catalysed by 4-hydroxy-3-methylbut-2-en-1-yl diphosphate reductase: ispH (AZOBR_150037).
(8) Isopentenyl diphosphate <=> Dimethylallyl diphosphate. Reaction R01123. No gene is listed for this step.

Reaction sequence 71 (genes listed for only part of it)
(1) L-Lysine <=> 5-Aminopentanamide. Reaction R00449. No gene is listed for this step.
(2) 5-Aminopentanamide <=> 5-Aminopentanoate. 5-Aminopentanamide + H2O <=> 5-Aminopentanoate + Ammonia (R02273, EC 3.5.1.30). Catalysed by 5-aminopentanamidase: AZOBR_p440055.
(3) 5-Aminopentanoate <=> 5-Oxopentanoate. 5-Aminopentanoate + 2-Oxoglutarate <=> 5-Oxopentanoate + L-Glutamate (R02274, EC 2.6.1.48). Catalysed by 4-aminobutyrate aminotransferase / (S)-3-amino-2-methylpropionate transaminase / 5-aminovalerate transaminase: gabT (AZOBR_p1120047).
(4) 5-Oxopentanoate <=> Glutarate. 5-Oxopentanoate + NAD+ + H2O <=> Glutarate + NADH + H+ (R02401, EC 1.2.1.20). Catalysed by succinate-semialdehyde dehydrogenase / glutarate-semialdehyde dehydrogenase: gabD (AZOBR_140167), gabD (AZOBR_p1120048).
(5) Glutarate + 2-Oxoglutarate <=> (S)-2-Hydroxyglutarate + Succinate. Reaction R12216. No gene is listed for this step.
(6) (S)-2-Hydroxyglutarate <=> 2-Oxoglutarate. Reaction R12217. No gene is listed for this step.
(7) From the product of step 4: Glutarate <=> Glutaryl-CoA. Glutarate + Succinyl-CoA <=> Glutaryl-CoA + Succinate (R13035, EC 2.8.3.-). Catalysed by glutaryl-CoA transferase: AZOBR_p1120057, AZOBR_p340213.
(8) Glutaryl-CoA <=> Crotonoyl-CoA. Glutaryl-CoA + Electron-transferring flavoprotein <=> Crotonoyl-CoA + Reduced electron-transferring flavoprotein + CO2 (R02488, EC 1.3.8.6). Catalysed by glutaryl-CoA dehydrogenase: gcdH (AZOBR_p1120056).
(9) Crotonoyl-CoA <=> (S)-3-Hydroxybutanoyl-CoA. Reaction R03026 (paaF1, AZOBR_140178, AZOBR_40227, AZOBR_p270129, AZOBR_p310045, AZOBR_p310093), as in step 26 of reaction sequence 2.
(10) (S)-3-Hydroxybutanoyl-CoA <=> Acetoacetyl-CoA. Reaction R01975 (phbB), as in step 27 of reaction sequence 2.
(11) Acetoacetyl-CoA <=> Acetyl-CoA. Reaction R00238 (AZOBR_p210010, AZOBR_p210011, AZOBR_p270122, atoB, phbA), as in step 28 of reaction sequence 2.

Reaction sequence 72
(1) Oxaloacetate + Propanoyl-CoA <=> 2-Methylcitrate. 2-Methylcitrate + CoA <=> Propanoyl-CoA + Oxaloacetate + H2O (R00931, EC 2.3.3.5). Catalysed by 2-methylcitrate synthase: prpC.
(2) 2-Methylcitrate <=> 2-Methyl-trans-aconitate. 2-Methylcitrate <=> 2-Methyl-trans-aconitate + H2O (R11263, EC 4.2.1.117). Catalysed by 2-methylcitrate dehydratase (2-methyl-trans-aconitate forming): AZOBR_p270030, AZOBR_p270031.
(3) 2-Methyl-trans-aconitate <=> (Z)-But-2-ene-1,2,3-tricarboxylate (R11264, EC 5.3.3.-). Catalysed by 2-methylaconitate isomerase: AZOBR_p270032.
(4) (Z)-But-2-ene-1,2,3-tricarboxylate <=> (2S,3R)-3-Hydroxybutane-1,2,3-tricarboxylate. (2S,3R)-3-Hydroxybutane-1,2,3-tricarboxylate <=> (Z)-But-2-ene-1,2,3-tricarboxylate + H2O (R04425, EC 4.2.1.99). Catalysed by aconitate hydratase 2 / 2-methylisocitrate dehydratase: acnB; aconitate hydratase A / 2-methylisocitrate dehydratase: acnA.
(5) (2S,3R)-3-Hydroxybutane-1,2,3-tricarboxylate <=> Succinate. (2S,3R)-3-Hydroxybutane-1,2,3-tricarboxylate <=> Pyruvate + Succinate (R00409, EC 4.1.3.30). Catalysed by isocitrate/methylisocitrate lyase: aceA.
(6) Succinate <=> Fumarate. Reaction R02164 (sdhB, sdhC, sdhD), as in step 8 of reaction sequence 57.
(7) Fumarate <=> (S)-Malate. Reaction R01082 (fumA, fumC), as in step 9 of reaction sequence 57.
(8) (S)-Malate <=> Oxaloacetate. Reaction R00342 (mdh), as in step 6 of reaction sequence 16.

Reaction sequence 73
(1) L-Methionine <=> S-Adenosyl-L-methionine. Orthophosphate + Diphosphate + S-Adenosyl-L-methionine <=> ATP + L-Methionine + H2O (R00177, EC 2.5.1.6). Catalysed by S-adenosylmethionine synthetase: metK (AZOBR_10320).
(2) S-Adenosyl-L-methionine <=> S-Adenosylmethioninamine. S-Adenosyl-L-methionine + H+ <=> S-Adenosylmethioninamine + CO2 (R00178, EC 4.1.1.50). Catalysed by S-adenosylmethionine decarboxylase: AZOBR_10446.
(3) S-Adenosylmethioninamine <=> 5'-Methylthioadenosine. S-Adenosylmethioninamine + Putrescine <=> 5'-Methylthioadenosine + Spermidine (R01920, EC 2.5.1.16). Catalysed by spermidine synthase: speE (AZOBR_10447).
(4) 5'-Methylthioadenosine <=> 5-Methylthio-D-ribose. 5'-Methylthioadenosine + H2O <=> Adenine + 5-Methylthio-D-ribose (R01401, EC 3.2.2.9). Catalysed by adenosylhomocysteine nucleosidase: AZOBR_p150001.

The pathway described above: Metabolic pathways - Azospirillum baldaniorum Sp245
KEGG pathway abs01100
